Path2Models BMID000000141504: Lipopolysaccharide biosynthesis
Organism: Francisella tularensis subsp. holarctica (strain OSU18)
14 reactions and 14 genes.
The model assigns no subsystems; reactions are grouped by the KEGG pathway of their KEGG reaction, so a group may be only a fragment of its pathway. Arrows are two-way because the pipeline did not curate directions.

- sedoheptulose 7-phosphate(2-) ⇌ D-glycero-beta-D-manno-heptose 7-phosphate in the intracellular. D-glycero-beta-D-manno-heptose-7-phosphate aldose-ketose-isomerase (EC 5.3.1.28), encoded by FTH_0064.
- (KDO)2-(lauroyl)-lipid IVA + holo-[acyl-carrier protein] ⇌ a dodecanoyl-[acp] + (KDO)2-lipid IVA in the intracellular. R05146 (EC 2.3.1.-), encoded by FTH_0173 or FTH_0174.
- H(+) + CMP + (KDO)2-lipid IVA ⇌ (KDO)-lipid IVA + CMP-3-deoxy-D-manno-octulosonate in the intracellular. CMP-3-deoxy-D-manno-oct-2-ulosonate:(KDO)-lipid IVA 3-deoxy-D-manno-oct-2-ulosonate transferase (EC 2.4.99.13), encoded by FTH_0549.
- H(+) + diphosphate(3-) + CMP-3-deoxy-D-manno-octulosonate ⇌ CTP(3-) + 3-deoxy-D-manno-octulosonate in the intracellular. CTP:3-deoxy-D-manno-octulosonate cytidylyltransferase (EC 2.7.7.38), encoded by FTH_1361.
- phosphate + 3-deoxy-D-manno-octulosonate ⇌ 8-phosphonato-3-deoxy-D-manno-oct-2-ulosonate(3-) + H2O in the intracellular. 3-Deoxy-D-manno-octulosonate-8-phosphate 8-phosphohydrolase (EC 3.1.3.45), encoded by FTH_1038.
- D-arabinose 5-phosphate + H2O + phosphoenolpyruvate ⇌ 8-phosphonato-3-deoxy-D-manno-oct-2-ulosonate(3-) + phosphate in the intracellular. phosphoenolpyruvate:D-arabinose-5-phosphate C-(1-carboxyvinyl)transferase (phosphate-hydrolysing, 2-carboxy-2-oxoethyl-forming) (EC 2.5.1.55, 4.1.2.16), encoded by FTH_1485.
- H(+) + (KDO)-lipid IVA + CMP ⇌ lipid IVA(4-) + CMP-3-deoxy-D-manno-octulosonate in the intracellular. CMP-3-deoxy-D-manno-oct-2-ulosonate:lipid IVA 3-deoxy-D-manno-oct-2-ulosonate transferase (EC 2.4.99.12), encoded by FTH_0549.
- H(+) + lipid IVA(4-) + ADP ⇌ lipid A disaccharide + ATP in the intracellular. ATP:2,3,2',3'-tetrakis(3-hydroxytetradecanoyl)-D-glucosaminyl-beta-D-1,6-glucosaminyl-alpha-phosphate 4-O'-phosphotransferase (EC 2.7.1.130), encoded by FTH_1608.
- H(+) + lipid A disaccharide + UDP ⇌ UDP-2,3-bis(3-hydroxytetradecanoyl)-D-glucosamine(2-) + lipid X(2-) in the intracellular. UDP-2,3-bis(3-hydroxytetradecanoyl)glucosamine:2,3-bis-(3-hydroxytetradecanoyl)-alpha-D-glucosaminyl-1-phosphate 2,3-bis(3-hydroxytetradecanoyl)-glucosaminyltransferase (EC 2.4.1.182), encoded by FTH_0542.
- 2 H(+) + lipid X(2-) + UMP(2-) ⇌ UDP-2,3-bis(3-hydroxytetradecanoyl)-D-glucosamine(2-) + H2O in the intracellular. UDP-2,3-bis[(3R)-3-hydroxymyristoyl]-alpha-D-glucosamine 2,3-bis[(3R)-3-hydroxymyristoyl]-beta-D-glucosaminyl 1-phosphate phosphohydrolase (EC 3.6.1.54), encoded by FTH_0503.
- UDP-2,3-bis(3-hydroxytetradecanoyl)-D-glucosamine(2-) + holo-[acyl-carrier protein] ⇌ (3R)-3-Hydroxytetradecanoyl-[acyl-carrier protein] + UDP-3-O-[(3R)-3-hydroxytetradecanoyl]-D-glucosamine(1-) in the intracellular. (3R)-3-hydroxymyristoyl-[acyl-carrier protein]:UDP-3-O-[(3R)-3-hydroxymyristoyl]-alpha-D-glucosamine N-acetyltransferase (EC 2.3.1.191), encoded by FTH_0191 or FTH_0539.
- UDP-3-O-[(3R)-3-hydroxytetradecanoyl]-N-acetyl-alpha-D-glucosamine + holo-[acyl-carrier protein] ⇌ (3R)-3-Hydroxytetradecanoyl-[acyl-carrier protein] + UDP-N-acetyl-alpha-D-glucosamine(2-) in the intracellular. (R)-3-Hydroxytetradecanoly-[acyl-carrier-protein]:UDP-N-acetyl-glucosamine 3-O-(3-hydroxytetradecanoyl)transferase (EC 2.3.1.129), encoded by FTH_0541.
- H2O + UDP-3-O-[(3R)-3-hydroxytetradecanoyl]-N-acetyl-alpha-D-glucosamine ⇌ UDP-3-O-[(3R)-3-hydroxytetradecanoyl]-D-glucosamine(1-) + acetate in the intracellular. UDP-3-O-[(3R)-3-hydroxymyristoyl]-N-acetylglucosamine amidohydrolase (EC 3.5.1.108), encoded by FTH_1829.
- sedoheptulose 7-phosphate(2-) ⇌ D-glycero-alpha-D-manno-heptose 7-phosphate in the intracellular. D-glycero-alpha-D-manno-heptose 7-phosphate aldose-ketose-isomerase (EC 5.3.1.28), encoded by FTH_0064.

Genes: FTH_1361, FTH_1038, FTH_1608, FTH_0542, FTH_0064, FTH_0173, FTH_0174, FTH_0549, FTH_0503, FTH_1485, FTH_0191, FTH_0539, FTH_1829, FTH_0541